Pathway: Nucleotide metabolism - Kluyvera cryocrescens
KEGG pathway kcy01232
Organism: Kluyvera cryocrescens (Prokaryotes > Bacteria > Enterobacteria > Kluyvera)
Derived from the reference map by orthology, which does not show that the pathway is active here.
Class: Pathway map

[Deoxyribonucleotide biosynthesis, ADP/GDP/CDP/UDP => dATP/dGTP/dCTP/dUTP (module M00053, complete in this genome)]
Step 1: ADP => dADP. dADP + Thioredoxin disulfide + H2O <=> Thioredoxin + ADP (R02017, EC 1.17.4.1). Catalysed by ribonucleoside-diphosphate reductase alpha chain: nrdA (RIN60_07445); ribonucleoside-diphosphate reductase beta chain: nrdB (RIN60_07440).
Step 2: dADP <=> dATP. ATP + dADP <=> ADP + dATP (R01137, EC 2.7.4.6). Catalysed by nucleoside-diphosphate kinase: ndk (RIN60_06330).
Step 3: New starting compound: GDP => dGDP. dGDP + Thioredoxin disulfide + H2O <=> GDP + Thioredoxin (R02019, EC 1.17.4.1). Catalysed by ribonucleoside-diphosphate reductase alpha chain: nrdA; ribonucleoside-diphosphate reductase beta chain: nrdB.
Step 4: dGDP <=> dGTP. ATP + dGDP <=> ADP + dGTP (R01857, EC 2.7.4.6). Catalysed by nucleoside-diphosphate kinase: ndk.
Step 5: New starting compound: CDP => dCDP. dCDP + Thioredoxin disulfide + H2O <=> Thioredoxin + CDP (R02024, EC 1.17.4.1). Catalysed by ribonucleoside-diphosphate reductase alpha chain: nrdA; ribonucleoside-diphosphate reductase beta chain: nrdB.
Step 6: dCDP <=> dCTP. ATP + dCDP <=> ADP + dCTP (R02326, EC 2.7.4.6). Catalysed by nucleoside-diphosphate kinase: ndk.
Step 7: New starting compound: UDP <=> dUDP. dUDP + Thioredoxin disulfide + H2O <=> Thioredoxin + UDP (R02018, EC 1.17.4.1). Catalysed by ribonucleoside-diphosphate reductase alpha chain: nrdA; ribonucleoside-diphosphate reductase beta chain: nrdB.
Step 8: dUDP <=> dUTP. ATP + dUDP <=> ADP + dUTP (R02331, EC 2.7.4.6). Catalysed by nucleoside-diphosphate kinase: ndk.

[Pyrimidine deoxyribonucleotide biosynthesis, UDP => dTTP (module M00938, complete in this genome)]
Step 1: UDP <=> dUDP. Reaction R02018 (nrdA, nrdB), as in step 7 of module M00053.
Step 2: dUDP <=> dUTP. Reaction R02331 (ndk), as in step 8 of module M00053.
Step 3: dUTP => dUMP. dUTP + H2O <=> dUMP + Diphosphate (R02100, EC 3.6.1.23). Catalysed by dUTP diphosphatase: dut (RIN60_00770).
Step 4: dUMP => dTMP. dUMP + 5,10-Methylenetetrahydrofolate <=> Dihydrofolate + dTMP (R02101, EC 2.1.1.45). Catalysed by thymidylate synthase: thyA (RIN60_04420).
Step 5: dTMP => dTDP. ATP + dTMP <=> ADP + dTDP (R02094, EC 2.7.4.9). Catalysed by dTMP kinase: tmk (RIN60_13700).
Step 6: dTDP <=> dTTP. ATP + dTDP <=> ADP + dTTP (R02093, EC 2.7.4.6). Catalysed by nucleoside-diphosphate kinase: ndk.

[Guanine ribonucleotide biosynthesis, IMP => GDP,GTP (module M00050, complete in this genome)]
Step 1: IMP => Xanthosine 5'-phosphate. IMP + NAD+ + H2O <=> Xanthosine 5'-phosphate + NADH + H+ (R01130, EC 1.1.1.205). Catalysed by IMP dehydrogenase: guaB (RIN60_06415).
Step 2: Xanthosine 5'-phosphate => GMP. ATP + Xanthosine 5'-phosphate + Ammonia <=> AMP + Diphosphate + GMP (R01230, EC 6.3.5.2). Catalysed by GMP synthase (glutamine-hydrolysing): guaA (RIN60_06420), RIN60_06695. Alternatively: ATP + Xanthosine 5'-phosphate + L-Glutamine + H2O <=> AMP + Diphosphate + GMP + L-Glutamate (R01231, EC 6.3.5.2). Catalysed by GMP synthase (glutamine-hydrolysing): guaA, RIN60_06695.
Step 3: GMP <=> GDP. ATP + GMP <=> ADP + GDP (R00332, EC 2.7.4.8). Catalysed by guanylate kinase: gmk (RIN60_00730).
Step 4: GDP <=> GTP. ATP + GDP <=> ADP + GTP (R00330, EC 2.7.4.6). Catalysed by nucleoside-diphosphate kinase: ndk.

[Pyrimidine ribonucleotide biosynthesis, UMP => UDP/UTP,CDP/CTP (module M00052, complete in this genome)]
Step 1: UMP <=> UDP. ATP + UMP <=> ADP + UDP (R00158, EC 2.7.4.22). Catalysed by uridylate kinase: pyrH (RIN60_18570).
Step 2: UDP <=> UTP. ATP + UDP <=> ADP + UTP (R00156, EC 2.7.4.6). Catalysed by nucleoside-diphosphate kinase: ndk.
Step 3: UTP => CTP. ATP + UTP + Ammonia <=> ADP + Orthophosphate + CTP (R00571, EC 6.3.4.2). Catalysed by CTP synthase: pyrG (RIN60_04730). Alternatively: ATP + UTP + L-Glutamine + H2O <=> ADP + Orthophosphate + CTP + L-Glutamate (R00573, EC 6.3.4.2). Catalysed by CTP synthase: pyrG.
Step 4: CTP <=> CDP. ATP + CDP <=> ADP + CTP (R00570, EC 2.7.4.6). Catalysed by nucleoside-diphosphate kinase: ndk.

[Adenine ribonucleotide biosynthesis, IMP => ADP,ATP (module M00049, complete in this genome)]
Step 1: IMP => N6-(1,2-Dicarboxyethyl)-AMP. GTP + IMP + L-Aspartate <=> GDP + Orthophosphate + N6-(1,2-Dicarboxyethyl)-AMP (R01135, EC 6.3.4.4). Catalysed by adenylosuccinate synthase: purA (RIN60_20420).
Step 2: N6-(1,2-Dicarboxyethyl)-AMP => AMP. N6-(1,2-Dicarboxyethyl)-AMP <=> Fumarate + AMP (R01083, EC 4.3.2.2). Catalysed by adenylosuccinate lyase: RIN60_06850, purB (RIN60_13535).
Step 3: AMP <=> ADP. ATP + AMP <=> 2 ADP (R00127, EC 2.7.4.3). Catalysed by adenylate kinase: adk (RIN60_17225).
Step 4: ADP <=> ATP. ATP + NDP <=> ADP + Nucleoside triphosphate (R00331, EC 2.7.4.6). Catalysed by nucleoside-diphosphate kinase: ndk.

[Adenine ribonucleotide degradation, AMP => Urate (module M00958, partly present)]
Step 1: AMP => IMP. Reaction R00181. No gene is listed for this step.
Step 2: IMP => Inosine. IMP + H2O <=> Inosine + Orthophosphate (R01126, EC 3.1.3.5, 3.1.3.-). Catalysed by 5'-nucleotidase: RIN60_16505; 5'/3'-nucleotidase: surE (RIN60_04830), surE (RIN60_14615); 5'-nucleotidase / UDP-sugar diphosphatase: ushA (RIN60_17200); GMP/IMP 5'-nucleotidase: yrfG (RIN60_01790).
Step 3: From the substrate of step 1: AMP => Adenosine. AMP + H2O <=> Adenosine + Orthophosphate (R00183, EC 3.1.3.5). Catalysed by 5'-nucleotidase: RIN60_16505; 5'/3'-nucleotidase: surE; 5'-nucleotidase / UDP-sugar diphosphatase: ushA.
Step 4: Adenosine => Inosine. Adenosine + H2O <=> Inosine + Ammonia (R01560, EC 3.5.4.4). Catalysed by adenosine deaminase: add (RIN60_12210); purine-nucleoside/S-methyl-5'-thioadenosine phosphorylase / adenosine deaminase: yfiH (RIN60_05615), pgeF (RIN60_14400).
Step 5: Inosine <=> Hypoxanthine. Inosine + Orthophosphate <=> Hypoxanthine + alpha-D-Ribose 1-phosphate (R01863, EC 2.4.2.1). Catalysed by purine-nucleoside phosphorylase: xapA (RIN60_17060); purine-nucleoside phosphorylase: deoD (RIN60_19550); purine-nucleoside/S-methyl-5'-thioadenosine phosphorylase / adenosine deaminase: yfiH, pgeF; purine/pyrimidine-nucleoside phosphorylase: ppnP (RIN60_17775).
Step 6: Hypoxanthine => Xanthine. Reaction R01768 or R01769. No gene is listed for this step.
Step 7: Xanthine => Urate. Reaction R02103 or R02107. No gene is listed for this step.

[Guanine ribonucleotide degradation, GMP => Urate (module M00959, partly present)]
Step 1: GMP => Guanosine. GMP + H2O <=> Guanosine + Orthophosphate (R01227, EC 3.1.3.5, 3.1.3.-). Catalysed by 5'-nucleotidase: RIN60_16505; 5'/3'-nucleotidase: surE; 5'-nucleotidase / UDP-sugar diphosphatase: ushA; GMP/IMP 5'-nucleotidase: yrfG.
Step 2: Guanosine <=> Guanine. Guanosine + Orthophosphate <=> Guanine + alpha-D-Ribose 1-phosphate (R02147, EC 2.4.2.1). Catalysed by purine-nucleoside phosphorylase: xapA; purine-nucleoside phosphorylase: deoD; purine-nucleoside/S-methyl-5'-thioadenosine phosphorylase / adenosine deaminase: yfiH, pgeF; purine/pyrimidine-nucleoside phosphorylase: ppnP.
Step 3: Guanine => Xanthine. Reaction R01676. No gene is listed for this step.
Step 4: Xanthine => Urate. Reaction R02103 or R02107. No gene is listed for this step.

[Further reactions]
* AMP => Adenine. AMP + H2O <=> Adenine + D-Ribose 5-phosphate (R00182, EC 3.2.2.4). Catalysed by AMP nucleosidase: RIN60_08455; pyrimidine/purine-5'-nucleotide nucleosidase: ppnN (RIN60_04670).
* Adenine <=> AMP. AMP + Diphosphate <=> Adenine + 5-Phospho-alpha-D-ribose 1-diphosphate (R00190, EC 2.4.2.7). Catalysed by adenine phosphoribosyltransferase: apt (RIN60_17250).
* Hypoxanthine => IMP. IMP + Diphosphate <=> Hypoxanthine + 5-Phospho-alpha-D-ribose 1-diphosphate (R01132, EC 2.4.2.8). Catalysed by hypoxanthine phosphoribosyltransferase: RIN60_10310, hpt (RIN60_18775).
* GMP => IMP. IMP + Ammonia + NADP+ <=> GMP + NADPH + H+ (R01134, EC 1.7.1.7). Catalysed by GMP reductase: RIN60_18915.
* dGTP => Deoxyguanosine. dGTP + H2O <=> Deoxyguanosine + Triphosphate (R01856, EC 3.1.5.1). Catalysed by dGTPase: dgt (RIN60_18615).
* dGMP => Deoxyguanosine. dGMP + H2O <=> Deoxyguanosine + Orthophosphate (R01968, EC 3.1.3.5, 3.1.3.89). Catalysed by 5'-nucleotidase: RIN60_16505; 5'/3'-nucleotidase: surE; 5'-deoxynucleotidase: yfbR (RIN60_07215); 5'-nucleotidase / UDP-sugar diphosphatase: ushA.
* Deoxyguanosine <=> Guanine. Deoxyguanosine + Orthophosphate <=> Guanine + 2-Deoxy-D-ribose 1-phosphate (R01969, EC 2.4.2.1). Catalysed by purine-nucleoside phosphorylase: xapA; purine-nucleoside phosphorylase: deoD.
* Guanine => GMP. GMP + Diphosphate <=> Guanine + 5-Phospho-alpha-D-ribose 1-diphosphate (R01229, EC 2.4.2.22, 2.4.2.8). Catalysed by hypoxanthine phosphoribosyltransferase: RIN60_10310, hpt; xanthine phosphoribosyltransferase: gpt (RIN60_18255).
* dGMP <=> dGDP. ATP + dGMP <=> ADP + dGDP (R02090, EC 2.7.4.8). Catalysed by guanylate kinase: gmk.
* CMP => Cytosine. CMP + H2O <=> Cytosine + D-Ribose 5-phosphate (R00510, EC 3.2.2.10). Catalysed by pyrimidine/purine-5'-nucleotide nucleosidase: ppnN.
* Uracil => UMP. UMP + Diphosphate <=> Uracil + 5-Phospho-alpha-D-ribose 1-diphosphate (R00966, EC 2.4.2.9). Catalysed by uracil phosphoribosyltransferase: upp (RIN60_06485).
* UMP => Uridine. UMP + H2O <=> Uridine + Orthophosphate (R00963, EC 3.1.3.5, 3.1.3.-). Catalysed by 5'-nucleotidase: RIN60_16505; 5'/3'-nucleotidase: surE; pyrimidine 5'-nucleotidase: yjjG (RIN60_19610); 5'-nucleotidase / UDP-sugar diphosphatase: ushA.
* Uridine => UMP. ATP + Uridine <=> ADP + UMP (R00964, EC 2.7.1.48). Catalysed by uridine kinase: udk (RIN60_08140).
* UMP => Uracil. UMP + H2O <=> Uracil + D-Ribose 5-phosphate (R12955, EC 3.2.2.10). Catalysed by pyrimidine/purine-5'-nucleotide nucleosidase: ppnN.
* Uridine => UMP. GTP + Uridine <=> GDP + UMP (R00968, EC 2.7.1.48). Catalysed by uridine kinase: udk.
* Uridine => Uracil. Uridine + H2O <=> Uracil + D-Ribose (R01080, EC 3.2.2.3, 3.2.2.8). Catalysed by pyrimidine-specific ribonucleoside hydrolase: rihA (RIN60_16630); non-specific riboncleoside hydrolase: rihC (RIN60_19305).
* Uridine <=> Uracil. Uridine + Orthophosphate <=> Uracil + alpha-D-Ribose 1-phosphate (R01876, EC 2.4.2.2, 2.4.2.3). Catalysed by uridine phosphorylase: udp (RIN60_21630); purine/pyrimidine-nucleoside phosphorylase: ppnP.
* CMP => Cytidine. CMP + H2O <=> Cytidine + Orthophosphate (R00511, EC 3.1.3.5, 3.1.3.-). Catalysed by 5'-nucleotidase: RIN60_16505; 5'/3'-nucleotidase: surE; pyrimidine 5'-nucleotidase: yjjG; 5'-nucleotidase / UDP-sugar diphosphatase: ushA.
* Cytidine => CMP. ATP + Cytidine <=> ADP + CMP (R00513, EC 2.7.1.48). Catalysed by uridine kinase: udk.
* CMP <=> CDP. ATP + CMP <=> ADP + CDP (R00512, EC 2.7.4.25). Catalysed by CMP/dCMP kinase: cmk (RIN60_15235).
* Cytidine => CMP. GTP + Cytidine <=> GDP + CMP (R00517, EC 2.7.1.48). Catalysed by uridine kinase: udk.
* Cytidine => Uridine. Cytidine + H2O <=> Uridine + Ammonia (R01878, EC 3.5.4.5). Catalysed by cytidine deaminase: cdd (RIN60_07780).
* Cytidine => Cytosine. Cytidine + H2O <=> Cytosine + D-Ribose (R02137, EC 3.2.2.8). Catalysed by pyrimidine-specific ribonucleoside hydrolase: rihA; non-specific riboncleoside hydrolase: rihC.
* Cytidine <=> Cytosine. Cytidine + Orthophosphate <=> Cytosine + alpha-D-Ribose 1-phosphate (R02296, EC 2.4.2.2). Catalysed by purine/pyrimidine-nucleoside phosphorylase: ppnP.
* dCTP => dCMP. dCTP + H2O <=> dCMP + Diphosphate (R01668, EC 3.6.1.65). Catalysed by (d)CTP diphosphatase: RIN60_13215.
* dUMP => dUDP. ATP + dUMP <=> ADP + dUDP (R02098, EC 2.7.4.9). Catalysed by dTMP kinase: tmk.
* dUMP => Deoxyuridine. dUMP + H2O <=> Deoxyuridine + Orthophosphate (R02102, EC 3.1.3.5, 3.1.3.89, 3.1.3.-). Catalysed by 5'-nucleotidase: RIN60_16505; 5'/3'-nucleotidase: surE; 5'-deoxynucleotidase: yfbR; pyrimidine 5'-nucleotidase: yjjG; 5'-nucleotidase / UDP-sugar diphosphatase: ushA.
* Deoxyuridine => dUMP. ATP + Deoxyuridine <=> ADP + dUMP (R02099, EC 2.7.1.21). Catalysed by thymidine kinase: tdk (RIN60_10045).
* dCMP => Deoxycytidine. dCMP + H2O <=> Deoxycytidine + Orthophosphate (R01664, EC 3.1.3.5, 3.1.3.89, 3.1.3.-). Catalysed by 5'-nucleotidase: RIN60_16505; 5'/3'-nucleotidase: surE; 5'-deoxynucleotidase: yfbR; pyrimidine 5'-nucleotidase: yjjG; 5'-nucleotidase / UDP-sugar diphosphatase: ushA.
* dCMP <=> dCDP. ATP + dCMP <=> ADP + dCDP (R01665, EC 2.7.4.25). Catalysed by CMP/dCMP kinase: cmk.
* Deoxycytidine => Deoxyuridine. Deoxycytidine + H2O <=> Deoxyuridine + Ammonia (R02485, EC 3.5.4.5). Catalysed by cytidine deaminase: cdd.
* dCTP => dUTP. dCTP + H2O <=> dUTP + Ammonia (R02325, EC 3.5.4.13). Catalysed by dCTP deaminase: dcd (RIN60_08145).
* dTMP => Thymidine. dTMP + H2O <=> Thymidine + Orthophosphate (R01569, EC 3.1.3.5, 3.1.3.89, 3.1.3.-). Catalysed by 5'-nucleotidase: RIN60_16505; 5'/3'-nucleotidase: surE; 5'-deoxynucleotidase: yfbR; pyrimidine 5'-nucleotidase: yjjG; 5'-nucleotidase / UDP-sugar diphosphatase: ushA.
* Thymidine => dTMP. ATP + Thymidine <=> ADP + dTMP (R01567, EC 2.7.1.21). Catalysed by thymidine kinase: tdk.
* dTMP => Thymine. dTMP + H2O <=> Thymine + 2-Deoxy-D-ribose 1-phosphate (R12956, EC 3.2.2.10). Catalysed by pyrimidine/purine-5'-nucleotide nucleosidase: ppnN.
* Thymidine <=> Thymine. Thymidine + Orthophosphate <=> Thymine + 2-Deoxy-D-ribose 1-phosphate (R01570, EC 2.4.2.2, 2.4.2.4). Catalysed by thymidine phosphorylase: deoA (RIN60_19560); purine/pyrimidine-nucleoside phosphorylase: ppnP.
* dTTP => dTMP. dTTP + H2O <=> dTMP + Diphosphate (R11323, EC 3.6.1.9, 3.6.1.-). Catalysed by nucleoside triphosphate diphosphatase: mazG (RIN60_04725); nucleoside triphosphate pyrophosphatase: RIN60_02410.
* Inosine <=> IMP. ATP + Inosine <=> ADP + IMP (R01131, EC 2.7.1.73). Catalysed by inosine kinase: RIN60_17215.
* Adenosine <=> Adenine. Adenosine + Orthophosphate <=> Adenine + alpha-D-Ribose 1-phosphate (R01561, EC 2.4.2.1). Catalysed by purine-nucleoside phosphorylase: xapA; purine-nucleoside phosphorylase: deoD; purine-nucleoside/S-methyl-5'-thioadenosine phosphorylase / adenosine deaminase: yfiH, pgeF; purine/pyrimidine-nucleoside phosphorylase: ppnP.
* Xanthine => Xanthosine 5'-phosphate. Xanthosine 5'-phosphate + Diphosphate <=> Xanthine + 5-Phospho-alpha-D-ribose 1-diphosphate (R02142, EC 2.4.2.22, 2.4.2.8). Catalysed by hypoxanthine phosphoribosyltransferase: RIN60_10310, hpt; xanthine phosphoribosyltransferase: gpt.
* Xanthosine 5'-phosphate => Xanthosine. Xanthosine 5'-phosphate + H2O <=> Xanthosine + Orthophosphate (R02719, EC 3.1.3.5). Catalysed by 5'-nucleotidase: RIN60_16505; 5'/3'-nucleotidase: surE; 5'-nucleotidase / UDP-sugar diphosphatase: ushA.
* Xanthosine <=> Xanthine. Xanthosine + Orthophosphate <=> Xanthine + alpha-D-Ribose 1-phosphate (R02297, EC 2.4.2.1). Catalysed by purine-nucleoside phosphorylase: xapA; purine-nucleoside phosphorylase: deoD; purine/pyrimidine-nucleoside phosphorylase: ppnP.
* ATP => AMP. ATP + H2O <=> AMP + Diphosphate (R00087, EC 3.6.1.9). Catalysed by nucleoside triphosphate diphosphatase: mazG.
* ATP => dATP. ATP + Formate <=> dATP + CO2 + H2O (R11634, EC 1.1.98.6). Catalysed by ribonucleoside-triphosphate reductase (formate): nrdD (RIN60_20100).
* GTP => GMP. GTP + H2O <=> GMP + Diphosphate (R00426, EC 3.6.1.9). Catalysed by nucleoside triphosphate diphosphatase: mazG.
* GTP => dGTP. GTP + Formate <=> dGTP + CO2 + H2O (R11633, EC 1.1.98.6). Catalysed by ribonucleoside-triphosphate reductase (formate): nrdD.
* UTP => UMP. UTP + H2O <=> UMP + Diphosphate (R00662, EC 3.6.1.9, 3.6.1.-). Catalysed by nucleoside triphosphate diphosphatase: mazG; nucleoside triphosphate pyrophosphatase: RIN60_02410; UTP pyrophosphatase: RIN60_03140.
* UTP => dUTP. UTP + Formate <=> dUTP + CO2 + H2O (R11635, EC 1.1.98.6). Catalysed by ribonucleoside-triphosphate reductase (formate): nrdD.
* CTP => CMP. CTP + H2O <=> CMP + Diphosphate (R00515, EC 3.6.1.65, 3.6.1.9, 3.6.1.-). Catalysed by nucleoside triphosphate diphosphatase: mazG; nucleoside triphosphate pyrophosphatase: RIN60_02410; (d)CTP diphosphatase: RIN60_13215.
* CTP => dCTP. CTP + Formate <=> dCTP + CO2 + H2O (R11636, EC 1.1.98.6). Catalysed by ribonucleoside-triphosphate reductase (formate): nrdD.
* Guanosine <=> GMP. ATP + Guanosine <=> ADP + GMP (R01228, EC 2.7.1.73). Catalysed by inosine kinase: RIN60_17215.
* XTP => Xanthosine 5'-phosphate. XTP + H2O <=> Xanthosine 5'-phosphate + Diphosphate (R02720, EC 3.6.1.66). Catalysed by XTP/dITP diphosphohydrolase: RIN60_03735.
* dIDP <=> dITP. ATP + dIDP <=> ADP + dITP (R03530, EC 2.7.4.6). Catalysed by nucleoside-diphosphate kinase: ndk.
* dITP => 2'-Deoxyinosine 5'-phosphate. dITP + H2O <=> 2'-Deoxyinosine 5'-phosphate + Diphosphate (R03531, EC 3.6.1.66). Catalysed by XTP/dITP diphosphohydrolase: RIN60_03735.
* 2'-Deoxyinosine 5'-phosphate => Deoxyinosine. 2'-Deoxyinosine 5'-phosphate + H2O <=> Deoxyinosine + Orthophosphate (R12958, EC 3.1.3.5, 3.1.3.89). Catalysed by 5'-nucleotidase: RIN60_16505; 5'/3'-nucleotidase: surE; 5'-deoxynucleotidase: yfbR; 5'-nucleotidase / UDP-sugar diphosphatase: ushA.
* Deoxyinosine <=> Hypoxanthine. Deoxyinosine + Orthophosphate <=> Hypoxanthine + 2-Deoxy-D-ribose 1-phosphate (R02748, EC 2.4.2.1). Catalysed by purine-nucleoside phosphorylase: xapA; purine-nucleoside phosphorylase: deoD.
* XTP => XDP. XTP + H2O <=> XDP + Orthophosphate (R12589, EC 3.6.1.73). Catalysed by inosine/xanthosine triphosphatase: yjjX (RIN60_19450).
* ITP => IDP. ITP + H2O <=> IDP + Orthophosphate (R00719, EC 3.6.1.73). Catalysed by inosine/xanthosine triphosphatase: yjjX.
* IDP <=> ITP. ATP + IDP <=> ADP + ITP (R00722, EC 2.7.4.6). Catalysed by nucleoside-diphosphate kinase: ndk.
* dAMP <=> dADP. ATP + dAMP <=> ADP + dADP (R01547, EC 2.7.4.3). Catalysed by adenylate kinase: adk.
* dAMP => Deoxyadenosine. dAMP + H2O <=> Deoxyadenosine + Orthophosphate (R02088, EC 3.1.3.5, 3.1.3.89). Catalysed by 5'-nucleotidase: RIN60_16505; 5'/3'-nucleotidase: surE; 5'-deoxynucleotidase: yfbR; 5'-nucleotidase / UDP-sugar diphosphatase: ushA.
* Deoxyadenosine => Deoxyinosine. Deoxyadenosine + H2O <=> Deoxyinosine + Ammonia (R02556, EC 3.5.4.4). Catalysed by adenosine deaminase: add.
* Deoxyadenosine <=> Adenine. Deoxyadenosine + Orthophosphate <=> Adenine + 2-Deoxy-D-ribose 1-phosphate (R02557, EC 2.4.2.1). Catalysed by purine-nucleoside phosphorylase: xapA; purine-nucleoside phosphorylase: deoD.

[Modules complete in this genome]
* Adenine ribonucleotide biosynthesis, IMP => ADP,ATP (M00049)
* Guanine ribonucleotide biosynthesis, IMP => GDP,GTP (M00050)
* Pyrimidine ribonucleotide biosynthesis, UMP => UDP/UTP,CDP/CTP (M00052)
* Deoxyribonucleotide biosynthesis, ADP/GDP/CDP/UDP => dATP/dGTP/dCTP/dUTP (M00053)
* Pyrimidine deoxyribonucleotide biosynthesis, UDP => dTTP (M00938)
